One subsystem of EMBL GEMs Intestinibacter bartlettii DSM 16795, a genome-scale metabolic model of Intestinibacter bartlettii DSM 16795: 3 reactions and 2 genes.
The model file names no subsystems; reactions are grouped by the subsystem or pathway that their identifiers have in BiGG, VMH, KEGG or MetaCyc, so a group may be only a fragment of its pathway.

reaction | equation | compartment | EC | gene rule | PMID
Isobutyryl-CoA mutase | Butanoyl-CoA ⇌ Isobutyryl-CoA | cytosol | 5.4.99.13 | - | -
Inositol 2-dehydrogenase | Myo-Inositol + NAD+ → H+ + NADH + 2-Inosose | cytosol | 1.1.1.18 | WP_007286187.1 | -
Pyruvate,phosphate dikinase. | ATP + Phosphate + Pyruvate → AMP + H+ + Phosphoenolpyruvate + Diphosphate | cytosol | 2.7.9.1 | ppdK | -

Genes: WP_007286187.1, ppdK

Subsystem: Central Metabolism